gapfilled (petemeng/metagenomics-best-practices): Reactions with no subsystem
Organism: an organism or community that the file does not name
149 reactions and 9 genes.

reaction | equation | compartment | EC | gene rule | PMID
ACOAD4: Acyl-CoA dehydrogenase (decanoyl-CoA) | Decanoyl-CoA (n-C10:0CoA) + Nicotinamide adenine dinucleotide => Trans-Dec-2-enoyl-CoA + H+ + Nicotinamide adenine dinucleotide - reduced | cytosol | 1.3.99.3 | SGB_002__k141_30242_3 | -
ACOAD5: Acyl-CoA dehydrogenase (dodecanoyl-CoA) | Dodecanoyl-CoA (n-C12:0CoA) + Nicotinamide adenine dinucleotide => Trans-Dodec-2-enoyl-CoA + H+ + Nicotinamide adenine dinucleotide - reduced | cytosol | - | SGB_002__k141_30242_3 | -
ADSELR: Phosphoadenylyl selenate reductase  thioredoxin | 3'-Phosphoadenylylselenate + Reduced thioredoxin => 2 H+ + Adenosine 3',5'-bisphosphate + Selenite + Oxidized thioredoxin | cytosol | - | SGB_002__k141_29181_73 | -
ALAD_L2: L-alanine dehydrogenase | 2 H+ + Nicotinamide adenine dinucleotide - reduced + Ammonia + Pyruvate => L-Alanine + H2O + Nicotinamide adenine dinucleotide | cytosol | - | SGB_002__k141_20443_60 | -
Growth: Biomass reaction | 0.000223 10-Formyltetrahydrofolate + 0.513689 L-Alanine + 0.000223 S-Adenosyl-L-methionine + 0.295792 L-Arginine + 0.241055 L-Asparagine + 0.241055 L-Aspartate + 54.1248 ATP + 0.005205 Calcium + 0.005205 Chloride + 0.000576 Coenzyme A + 0.0001 Co2+ + 0.133508 CTP + 0.000709 Copper + 0.09158 L-Cysteine + 0.026166 DATP + 0.027017 DCTP + 0.027017 DGTP + 0.026166 DTTP + 0.000223 Flavin adenine dinucleotide oxidized + 0.006715 Fe2+ + 0.007808 Iron (Fe3+) + 0.26316 L-Glutamine + 0.26316 L-Glutamate + 0.612638 Glycine + 0.215096 GTP + 48.6015 H2O + 0.094738 L-Histidine + 0.290529 L-Isoleucine + 0.195193 Potassium + 0.450531 L-Leucine + 0.343161 L-Lysine + 0.153686 L-Methionine + 0.008675 Magnesium + 0.000223 5,10-Methylenetetrahydrofolate + 0.000691 Manganese + 0.0001 Menaquinol 8 + 0.001831 Nicotinamide adenine dinucleotide + 0.000447 Nicotinamide adenine dinucleotide phosphate + 0.185265 L-Phenylalanine + 0.221055 L-Proline + 0.000223 Pyridoxal 5'-phosphate + 0.000223 Riboflavin C17H20N4O6 + 0.215792 L-Serine + 0.004338 Sulfate + 0.000223 5,6,7,8-Tetrahydrofolate + 0.000223 Thiamine diphosphate + 0.253687 L-Threonine + 0.056843 L-Tryptophan + 0.137896 L-Tyrosine + 0.1 Undecaprenyl-diphospho-N-acetylmuramoyl-(N-acetylglucosamine)-L-ala-D-glu-meso-2,6-diaminopimeloyl-D-ala-D-ala + 0.144104 UTP + 0.423162 L-Valine + 0.000341 Zinc => 53.95 ADP + 53.95 H+ + 53.9457 Phosphate + 0.773903 Diphosphate | cytosol | - | - | -
ALCDpp: Alcohol dehydrogenase  forward rxn  ethanol   acetaldehyde | Ethanol + Pyrroloquinoline-quinone => Acetaldehyde + Reduced pyrroloquinoline-quinone | periplasm | - | - | -
AMPD2: AMP deaminase | AMP + H2O => IMP + Ammonia | cytosol | - | SGB_002__k141_20443_127 | -
GOR1: Glycine oxidoreductase (NADH) | Glyoxylate + 2 H+ + Nicotinamide adenine dinucleotide - reduced + Ammonia => Glycine + H2O + Nicotinamide adenine dinucleotide | cytosol | - | SGB_002__k141_20443_60 | -
H2CO3D2: Carboxylic acid dissociation | H+ + Bicarbonate <=> Carbonic acid | cytosol | - | none (spontaneous) | -
MECDPDH3_syn: 2C-methyl-D-erythritol 2,4 cyclodiphosphate dehydratase (FRDX) | 2-C-methyl-D-erythritol 2,4-cyclodiphosphate + 2 Reduced ferredoxin + H+ => 2 Oxidized ferredoxin + 1-hydroxy-2-methyl-2-(E)-butenyl 4-diphosphate + H2O | cytosol | - | SGB_002__k141_26498_6 | -
NADHPO: NADH peroxidase | Hydrogen peroxide + H+ + Nicotinamide adenine dinucleotide - reduced => 2 H2O + Nicotinamide adenine dinucleotide | cytosol | 1.11.1.1 | SGB_002__k141_17028_21 | -
THRD_L_1: L-threonine deaminase | L-Threonine => 2-Oxobutanoate + H+ + Ammonia | cytosol | - | SGB_002__k141_21507_9 | -
EX_2m35mdntha_e: N  2 methyl 3 5 dinitrophenyl  4 methyl 3 5 dinitroaniline exchange | N 2 methyl 3 5 dinitrophenyl 4 methyl 3 5 dinitroaniline <=> | extracellular space | - | - | -
EX_2mpa_e: 2 methylpropanoic acid exchange | 2 methylpropanoic acid <=> | extracellular space | - | - | -
EX_35dnta_e: N N bis 3 5 dinitrotolyl  amine exchange | N N bis 3 5 dinitrotolyl amine <=> | extracellular space | - | - | -
EX_3mb_e: 3-Methylbutanoic acid exchange | 3-Methylbutanoic acid <=> | extracellular space | - | - | -
EX_4abutn_e: Exchange of 4-ammoniobutanal | 4-Aminobutanal <=> | extracellular space | - | - | -
EX_4hba_e: 4-Hydroxy-benzyl alcohol exchange | 4-Hydroxy-benzyl alcohol <=> | extracellular space | - | - | -
EX_4hbald_e: 4-Hydroxybenzaldehyde exchange | 4-Hydroxybenzaldehyde <=> | extracellular space | - | - | -
EX_4hbz_e: EX 4hbz LPAREN e RPAREN | 4-Hydroxybenzoate <=> | extracellular space | - | - | -
EX_LalaLglu_e: L-alanine-L-glutamate exchange | L-alanine-L-glutamate <=> | extracellular space | - | - | -
EX_R_3htd5e_e: R  3 hydroxy  5Z  tetradecenic acid exchange | 3 hydroxy 5Z tetradecenic acid <=> | extracellular space | - | - | -
EX_acald_e: Acetaldehyde exchange | Acetaldehyde <=> | extracellular space | - | - | -
EX_acgam_e: N-Acetyl-D-glucosamine exchange | N-Acetyl-D-glucosamine <=> | extracellular space | - | - | -
EX_acmana_e: N-Acetyl-D-mannosamine exchange | N-Acetyl-D-mannosamine <=> | extracellular space | - | - | -
EX_actn__R_e: EX actn R LPAREN e RPAREN | R Acetoin <=> | extracellular space | - | - | -
EX_agm_e: Agmatine exchange | Agmatine <=> | extracellular space | - | - | -
EX_ala_B_e: Beta-Alanine exchange | Beta-Alanine <=> | extracellular space | - | - | -
EX_ala__D_e: D-Alanine exchange | D-Alanine <=> | extracellular space | - | - | -
EX_alahis_e: L alaninylhistidine exchange | L alaninylhistidine <=> | extracellular space | - | - | -
EX_alaleu_e: L alaninylleucine exchange | L alaninylleucine <=> | extracellular space | - | - | -
EX_alathr_e: L alaninylthreonine exchange | L alaninylthreonine <=> | extracellular space | - | - | -
EX_alatrp_e: L alaninyltryptophan exchange | L alaninyltryptophan <=> | extracellular space | - | - | -
EX_arg__L_e: L-Arginine exchange | L-Arginine <=> | extracellular space | - | - | -
EX_asp__L_e: L-Aspartate exchange | L-Aspartate <=> | extracellular space | - | - | -
EX_btn_e: Biotin exchange | Biotin <=> | extracellular space | - | - | -
EX_but_e: Butyrate (n-C4:0) exchange | Butyrate (n-C4:0) <=> | extracellular space | - | - | -
EX_bz_e: Benzoate exchange | Benzoate <=> | extracellular space | - | - | -
EX_ca2_e: Calcium exchange | Calcium <=> | extracellular space | 3.6.3.8 | - | -
EX_chol_e: Choline exchange | Choline <=> | extracellular space | - | - | -
EX_cit_e: Citrate exchange | Citrate <=> | extracellular space | - | - | -
EX_cl_e: Chloride exchange | Chloride <=> | extracellular space | - | - | -
EX_co2_e: CO2 exchange | CO2 <=> | extracellular space | - | - | -
EX_co_e: EX co LPAREN e RPAREN | Carbon monoxide <=> | extracellular space | - | - | -
EX_cobalt2_e: Co2+ exchange | Co2+ <=> | extracellular space | - | - | -
EX_cu2_e: Cu2+ exchange | Copper <=> | extracellular space | - | - | -
EX_cu_e: Cu+ exchange | Cu+ <=> | extracellular space | - | - | -
EX_enter_e: Enterochelin exchange | Enterochelin <=> | extracellular space | - | - | -
EX_etoh_e: Ethanol exchange | Ethanol <=> | extracellular space | - | - | -
EX_fald_e: Formaldehyde exchange | Formaldehyde <=> | extracellular space | - | - | -
EX_fe2_e: Fe2+ exchange | Fe2+ <=> | extracellular space | - | - | -
EX_fe3_e: Fe3+ exchange | Iron (Fe3+) <=> | extracellular space | - | - | -
EX_fe3dcit_e: Fe(III)dicitrate exchange | Fe(III)dicitrate <=> | extracellular space | - | - | -
EX_fe3pyovd_kt_e: Ferrypyoverdine  P putida KT2440 specific  exchange | Ferrypyoverdine P putida KT2440 specific <=> | extracellular space | - | - | -
EX_feenter_e: Fe-enterobactin exchange | Fe-enterobactin <=> | extracellular space | - | - | -
EX_fol_e: EX fol LPAREN e RPAREN | Folate <=> | extracellular space | - | - | -
EX_for_e: Formate exchange | Formate <=> | extracellular space | - | - | -
EX_fru_e: D-Fructose exchange | D-Fructose <=> | extracellular space | - | - | -
EX_fuc_e | L-fuculose <=> | extracellular space | - | - | -
EX_g3pc_e: Sn-Glycero-3-phosphocholine exchange | Sn-Glycero-3-phosphocholine <=> | extracellular space | - | - | -
EX_g3pg_e: Glycerophosphoglycerol exchange | Glycerophosphoglycerol <=> | extracellular space | - | - | -
EX_g3ps_e: Glycerophosphoserine exchange | Glycerophosphoserine <=> | extracellular space | - | - | -
EX_gal_e: D-Galactose exchange | D-Galactose <=> | extracellular space | - | - | -
EX_galt_e: Galactitol exchange | Galactitol <=> | extracellular space | - | - | -
EX_gam_e: D-Glucosamine exchange | D-Glucosamine <=> | extracellular space | - | - | -
EX_glc__D_e: D-Glucose exchange | D-Glucose <=> | extracellular space | - | - | -
EX_glcn_e: D-Gluconate exchange | D-Gluconate <=> | extracellular space | - | - | -
EX_gln__L_e: L-Glutamine exchange | L-Glutamine <=> | extracellular space | - | - | -
EX_glu__L_e: L-Glutamate exchange | L-Glutamate <=> | extracellular space | - | - | -
EX_glyb_e: Glycine betaine exchange | Glycine betaine <=> | extracellular space | - | - | -
EX_glyc3p_e: Glycerol 3-phosphate exchange | Glycerol 3-phosphate <=> | extracellular space | - | - | -
EX_glyc_e: Glycerol exchange | Glycerol <=> | extracellular space | - | - | -
EX_glygln_e: L glycinylglutamine exchange | L glycinylglutamine <=> | extracellular space | - | - | -
EX_glyglu_e: L glycinylglutamate exchange | L glycinylglutamate <=> | extracellular space | - | - | -
EX_glygly_e: Exchange reaction for glycylglycine | Glycylglycine <=> | extracellular space | - | - | -
EX_glymet_e: L Glycinylmethionine exchange | L Glycinylmethionine <=> | extracellular space | - | - | -
EX_glyphe_e: Exchange reaction for glycylphenylalaine | Glycylphenylalanine <=> | extracellular space | - | - | -
EX_glyser_e: L glycinylserine exchange | L glycinylserine <=> | extracellular space | - | - | -
EX_gthox_e: Oxidized glutathione exchange | Oxidized glutathione <=> | extracellular space | - | - | -
EX_gthrd_e: Reduced glutathione exchange | Reduced glutathione <=> | extracellular space | - | - | -
EX_gua_e: Guanine exchange | Guanine <=> | extracellular space | - | - | -
EX_h2_e: H2 exchange | Hydrogen <=> | extracellular space | - | - | -
EX_h2o2_e: Hydrogen peroxide exchange | Hydrogen peroxide <=> | extracellular space | - | - | -
EX_h2o_e: H2O exchange | H2O <=> | extracellular space | - | - | -
EX_h2s_e: Hydrogen sulfide exchange | Hydrogen sulfide <=> | extracellular space | - | - | -
EX_h_e: H+ exchange | H+ <=> | extracellular space | - | - | -
EX_hco3_e: EX hco3 LPAREN e RPAREN | Bicarbonate <=> | extracellular space | - | - | -
EX_hisgly_e: L histidinylglycine exchange | L histidinylglycine <=> | extracellular space | - | - | -
EX_hishis_e: L histidinylhistidine exchange | L histidinylhistidine <=> | extracellular space | - | - | -
EX_hxan_e: Hypoxanthine exchange | Hypoxanthine <=> | extracellular space | - | - | -
EX_ibt_e: Isobutyrate exchange | Isobutyrate <=> | extracellular space | - | - | -
EX_ile__L_e: L-Isoleucine exchange | L-Isoleucine <=> | extracellular space | - | - | -
EX_indole_e: Indole exchange | Indole <=> | extracellular space | - | - | -
EX_k_e: K+ exchange | Potassium <=> | extracellular space | - | - | -
EX_leu__L_e: L-Leucine exchange | L-Leucine <=> | extracellular space | - | - | -
EX_leuleu_e: Exchange reaction for leucylleucine | Leucylleucine <=> | extracellular space | - | - | -
EX_lys__L_e: L-Lysine exchange | L-Lysine <=> | extracellular space | - | - | -
EX_m_xyl_e: EX m xyl LPAREN e RPAREN | M-Xylene <=> | extracellular space | - | - | -
EX_man_e: D-Mannose exchange | D-Mannose <=> | extracellular space | - | - | -
EX_meoh_e: Methanol exchange | Methanol <=> | extracellular space | - | - | -
EX_met__L_e: L-Methionine exchange | L-Methionine <=> | extracellular space | - | - | -
EX_metox_e: L Methionine S oxide exchange | L Methionine S oxide <=> | extracellular space | - | - | -
EX_mg2_e: Mg exchange | Magnesium <=> | extracellular space | - | - | -
EX_mn2_e: Mn2+ exchange | Manganese <=> | extracellular space | - | - | -
EX_mobd_e: Molybdate exchange | Molybdate <=> | extracellular space | - | - | -
EX_nh4_e: Ammonia exchange | Ammonium <=> | extracellular space | - | - | -
EX_no2_e: Nitrite exchange | Nitrite <=> | extracellular space | - | - | -
EX_o2_e: O2 exchange | O2 <=> | extracellular space | - | - | -
EX_ocdcea_e: Octadecenoate (n-C18:1) exchange | Octadecenoate (n-C18:1) <=> | extracellular space | - | - | -
EX_octa_e: Octanoate (n-C8:0) exchange | Octanoate (n-C8:0) <=> | extracellular space | - | - | -
EX_orn_e: Ornithine exchange | Ornithine <=> | extracellular space | - | - | -
EX_oxa_e: Oxalate exchange | Oxalate <=> | extracellular space | - | - | -
EX_p_xyl_e: EX p xyl LPAREN e RPAREN | P-methyltoluene <=> | extracellular space | - | - | -
EX_pheme_e: Protoheme exchange | Protoheme <=> | extracellular space | - | - | -
EX_pi_e: Phosphate exchange | Phosphate <=> | extracellular space | - | - | -
EX_pime_e: EX pime LPAREN e RPAREN | Pimelate <=> | extracellular space | - | - | -
EX_ppap_e: Propanoyl phosphate exchange | Propanoyl phosphate <=> | extracellular space | - | - | -
EX_ppi_e: Diphosphate exchange | Diphosphate <=> | extracellular space | - | - | -
EX_progly_e: L-Prolinylglycine exchange | L-Prolinylglycine <=> | extracellular space | - | - | -
EX_prohisglu_e | Proline-histidine-glutamine tripeptide <=> | extracellular space | - | - | -
EX_pta_e: Pentanoate exchange | Pentanoate <=> | extracellular space | - | - | -
EX_ptrc_e: Putrescine exchange | Putrescine <=> | extracellular space | - | - | -
EX_pyovd_kt_e: Pyoverdine  P putida specific  exchange | Pyoverdine P putida specific <=> | extracellular space | - | - | -
EX_s_e: EX s LPAREN e RPAREN | Sulfur <=> | extracellular space | - | - | -
EX_salchs4_e: Salmochelin S4 exchange | Salmochelin-S4 <=> | extracellular space | - | - | -
EX_salchs4fe_e: Salmochelin S4 Fe III exchange | Salmochelin-S4-Fe-III <=> | extracellular space | - | - | -
EX_sel_e: Selenate exchange | Selenate <=> | extracellular space | - | - | -
EX_ser__L_e: L-Serine exchange | L-Serine <=> | extracellular space | - | - | -
EX_serglugly_e | Serine-glutamine-glycine tripeptide <=> | extracellular space | - | - | -
EX_sheme_e: Siroheme exchange | Siroheme <=> | extracellular space | - | - | -
EX_skm_e: Shikimate exchange | Shikimate <=> | extracellular space | - | - | -
EX_slnt_e: Selenite exchange | Selenite <=> | extracellular space | - | - | -
EX_so3_e: Sulfite exchange | Sulfite <=> | extracellular space | - | - | -
EX_so4_e: Sulfate exchange | Sulfate <=> | extracellular space | - | - | -
EX_spmd_e: Spermidine exchange | Spermidine <=> | extracellular space | - | - | -
EX_sucr_e: Sucrose exchange | Sucrose <=> | extracellular space | - | - | -
EX_taur_e: Taurine exchange | Taurine <=> | extracellular space | - | - | -
EX_thym_e: Thymine exchange | Thymine <=> | extracellular space | - | - | -
EX_tnt_e: 2 4 6 Trinitrotoluene exchange | 2 4 6 Trinitrotoluene <=> | extracellular space | - | - | -
EX_tol_e: EX tol LPAREN e RPAREN | Toluene <=> | extracellular space | - | - | -
EX_tre_e: Trehalose exchange | Trehalose <=> | extracellular space | - | - | -
EX_tsul_e: Thiosulfate exchange | Thiosulfate <=> | extracellular space | - | - | -
EX_udcpp_e: Undecaprenyl phosphate exchange | Undecaprenyl phosphate <=> | extracellular space | - | - | -
EX_ura_e: Uracil exchange | Uracil <=> | extracellular space | - | - | -
EX_urea_e: Urea exchange | Urea <=> | extracellular space | - | - | -
EX_val__L_e: L-Valine exchange | L-Valine <=> | extracellular space | - | - | -
EX_zn2_e: Zinc exchange | Zinc <=> | extracellular space | - | - | -
ADSELR2: Phosphoadenylyl selenate reductase  glutaredoxin | 3'-Phosphoadenylylselenate + Glutaredoxin (reduced) => Glutaredoxin (oxidized) + 2 H+ + Adenosine 3',5'-bisphosphate + Selenite | cytosol | - | SGB_002__k141_42102_17 | -
GRXR: Glutaredoxin reductase | Glutaredoxin (oxidized) + 2 Reduced glutathione => Glutaredoxin (reduced) + Oxidized glutathione | cytosol | 1.8.4.2 | SGB_002__k141_29874_15 or SGB_002__k141_42102_17 | -